One subsystem of Path2Models BMID000000140349, a genome-scale metabolic model of Neisseria meningitidis (strain alpha14): 1 reaction and 1 gene.
The model assigns no subsystems; reactions are grouped by the KEGG pathway of their KEGG reaction, so a group may be only a fragment of its pathway. Arrows are two-way because the pipeline did not curate directions.

1. delta2-isopentenyl-diphosphate:tRNA isopentenyltransferase, EC 2.5.1.75, 2.5.1.8
   Dimethylallyl diphosphate + polynucleotide <-> diphosphate(3-) + tRNA containing 6-isopentenyladenosine  (intracellular)
   Genes: NMO_0830

Subsystem: Zeatin biosynthesis